2-Oxocarboxylic acid metabolism - Flavonifractor plautii
KEGG pathway fpla01210
Organism: Flavonifractor plautii (Prokaryotes > Bacteria > Clostridia > Flavonifractor)
Projected from a reference pathway through KEGG orthologs, so not all of it need apply to this organism.
Class: Pathway map

2-Oxocarboxylic acids, also called 2-oxo acids and alpha-keto acids, are the most elementary set of metabolites that includes pyruvate (2-oxopropanoate), 2-oxobutanoate, oxaloacetate (2-oxosuccinate) and 2-oxoglutarate. This diagram illustrates the architecture of chain extension and modification reaction modules for 2-oxocarboxylic acids. The chain extension module RM001 is a tricarboxylic pathway where acetyl-CoA derived carbon is used to extend the chain length by one. The chain modification modules RM002 (including RM032) and RM033, together with a reductive amination step (RC00006 or RC00036), generate basic and branched-chain amino acids, respectively. The modification module RM030 is used in the biosynthesis of glucosinolates, a class of plant secondary metabolites, for conversion to oxime followed by addition of thio-glucose moiety. Furthermore, the chain extension from 2-oxoadipate to 2-oxosuberate is followed by coenzyme B biosynthesis in methonogenic archaea.

## Valine/isoleucine biosynthesis, pyruvate => valine / 2-oxobutanoate => isoleucine (module M00019, complete in this genome)
(1) Pyruvate => (S)-2-Acetolactate. (S)-2-Acetolactate + CO2 <=> 2 Pyruvate (R00226, EC 2.2.1.6). Catalysed by acetolactate synthase I/II/III large subunit: A4U99_13140; acetolactate synthase I/III small subunit: A4U99_13145.
(2) (S)-2-Acetolactate <=> 3-Hydroxy-3-methyl-2-oxobutanoic acid (R05071, EC 1.1.1.86). Catalysed by ketol-acid reductoisomerase: A4U99_13155.
(3) 3-Hydroxy-3-methyl-2-oxobutanoic acid => (R)-2,3-Dihydroxy-3-methylbutanoate. (R)-2,3-Dihydroxy-3-methylbutanoate + NADP+ <=> 3-Hydroxy-3-methyl-2-oxobutanoic acid + NADPH + H+ (R04440, EC 1.1.1.86). Catalysed by ketol-acid reductoisomerase: A4U99_13155.
- Alternative to steps 2-3: (S)-2-Acetolactate => (R)-2,3-Dihydroxy-3-methylbutanoate. (R)-2,3-Dihydroxy-3-methylbutanoate + NADP+ <=> (S)-2-Acetolactate + NADPH + H+ (R04439, EC 1.1.1.86). Catalysed by ketol-acid reductoisomerase: A4U99_13155.
(4) (R)-2,3-Dihydroxy-3-methylbutanoate => 3-Methyl-2-oxobutanoic acid. (R)-2,3-Dihydroxy-3-methylbutanoate <=> 3-Methyl-2-oxobutanoic acid + H2O (R04441, EC 4.2.1.9). Catalysed by dihydroxy-acid dehydratase: A4U99_05310, A4U99_15610.
(5) 3-Methyl-2-oxobutanoic acid <=> L-Valine. L-Valine + 2-Oxoglutarate <=> 3-Methyl-2-oxobutanoic acid + L-Glutamate (R01214, EC 2.6.1.42). Catalysed by branched-chain amino acid aminotransferase: A4U99_00860.
(6) New starting compound: 2-Oxobutanoate => (S)-2-Aceto-2-hydroxybutanoate. Pyruvate + 2-Oxobutanoate <=> (S)-2-Aceto-2-hydroxybutanoate + CO2 (R08648, EC 2.2.1.6). Catalysed by acetolactate synthase I/II/III large subunit: A4U99_13140; acetolactate synthase I/III small subunit: A4U99_13145.
(7) (S)-2-Aceto-2-hydroxybutanoate <=> (R)-3-Hydroxy-3-methyl-2-oxopentanoate (R05069, EC 1.1.1.86). Catalysed by ketol-acid reductoisomerase: A4U99_13155.
(8) (R)-3-Hydroxy-3-methyl-2-oxopentanoate => (R)-2,3-Dihydroxy-3-methylpentanoate. (R)-2,3-Dihydroxy-3-methylpentanoate + NADP+ <=> (R)-3-Hydroxy-3-methyl-2-oxopentanoate + NADPH + H+ (R05068, EC 1.1.1.86). Catalysed by ketol-acid reductoisomerase: A4U99_13155.
(9) (R)-2,3-Dihydroxy-3-methylpentanoate => (S)-3-Methyl-2-oxopentanoic acid. (R)-2,3-Dihydroxy-3-methylpentanoate <=> (S)-3-Methyl-2-oxopentanoic acid + H2O (R05070, EC 4.2.1.9). Catalysed by dihydroxy-acid dehydratase: A4U99_05310, A4U99_15610.
(10) (S)-3-Methyl-2-oxopentanoic acid <=> L-Isoleucine. L-Isoleucine + 2-Oxoglutarate <=> (S)-3-Methyl-2-oxopentanoic acid + L-Glutamate (R02199, EC 2.6.1.42). Catalysed by branched-chain amino acid aminotransferase: A4U99_00860.

## Citrate cycle, first carbon oxidation, oxaloacetate => 2-oxoglutarate (module M00010, complete in this genome)
(1) Oxaloacetate + Acetyl-CoA => Citrate. Citrate + CoA <=> Acetyl-CoA + H2O + Oxaloacetate (R00351, EC 2.3.3.1). Catalysed by citrate synthase: A4U99_05780, A4U99_16760.
(2) Citrate => Isocitrate. Citrate <=> cis-Aconitate + H2O (R01325, EC 4.2.1.3). Catalysed by aconitate hydratase: A4U99_10520. Then: Isocitrate <=> cis-Aconitate + H2O (R01900, EC 4.2.1.3). Catalysed by aconitate hydratase: A4U99_10520. Alternatively: Citrate <=> Isocitrate (R01324, EC 4.2.1.3). Catalysed by aconitate hydratase: A4U99_10520.
(3) Isocitrate => 2-Oxoglutarate. Isocitrate + NADP+ <=> Oxalosuccinate + NADPH + H+ (R01899, EC 1.1.1.42). Catalysed by isocitrate dehydrogenase: A4U99_02830. Then: Oxalosuccinate <=> 2-Oxoglutarate + CO2 (R00268, EC 1.1.1.42). Catalysed by isocitrate dehydrogenase: A4U99_02830. Alternatively: Isocitrate + NADP+ <=> 2-Oxoglutarate + CO2 + NADPH + H+ (R00267, EC 1.1.1.42). Catalysed by isocitrate dehydrogenase: A4U99_02830.

## Ornithine biosynthesis, glutamate => ornithine (module M00028, complete in this genome)
(1) L-Glutamate => N-Acetyl-L-glutamate. Acetyl-CoA + L-Glutamate <=> CoA + N-Acetyl-L-glutamate (R00259, EC 2.3.1.1). Catalysed by glutamate N-acetyltransferase / amino-acid N-acetyltransferase: A4U99_11035.
(2) N-Acetyl-L-glutamate => N-Acetyl-L-glutamate 5-phosphate. ATP + N-Acetyl-L-glutamate <=> ADP + N-Acetyl-L-glutamate 5-phosphate (R02649, EC 2.7.2.8). Catalysed by acetylglutamate kinase: A4U99_11030.
(3) N-Acetyl-L-glutamate 5-phosphate => N-Acetyl-L-glutamate 5-semialdehyde. N-Acetyl-L-glutamate 5-semialdehyde + Orthophosphate + NADP+ <=> N-Acetyl-L-glutamate 5-phosphate + NADPH + H+ (R03443, EC 1.2.1.38). Catalysed by N-acetyl-gamma-glutamyl-phosphate reductase: A4U99_11040.
(4) N-Acetyl-L-glutamate 5-semialdehyde => N-Acetylornithine. N-Acetylornithine + 2-Oxoglutarate <=> N-Acetyl-L-glutamate 5-semialdehyde + L-Glutamate (R02283, EC 2.6.1.11). Catalysed by acetylornithine/N-succinyldiaminopimelate aminotransferase: A4U99_11025.
(5) N-Acetylornithine => L-Ornithine. N-Acetylornithine + L-Glutamate <=> L-Ornithine + N-Acetyl-L-glutamate (R02282, EC 2.3.1.35). Catalysed by glutamate N-acetyltransferase / amino-acid N-acetyltransferase: A4U99_11035.

## Leucine biosynthesis, 2-oxoisovalerate => 2-oxoisocaproate (module M00432, complete in this genome)
(1) 3-Methyl-2-oxobutanoic acid + Acetyl-CoA => alpha-Isopropylmalate. alpha-Isopropylmalate + CoA <=> Acetyl-CoA + 3-Methyl-2-oxobutanoic acid + H2O (R01213, EC 2.3.3.13). Catalysed by 2-isopropylmalate synthase: A4U99_08155.
(2) alpha-Isopropylmalate => (2R,3S)-3-Isopropylmalate. alpha-Isopropylmalate <=> 2-Isopropylmaleate + H2O (R03968, EC 4.2.1.33). Catalysed by 3-isopropylmalate/(R)-2-methylmalate dehydratase large subunit: A4U99_09255; 3-isopropylmalate/(R)-2-methylmalate dehydratase small subunit: leuD (A4U99_09260). Then: (2R,3S)-3-Isopropylmalate <=> 2-Isopropylmaleate + H2O (R04001, EC 4.2.1.33). Catalysed by 3-isopropylmalate/(R)-2-methylmalate dehydratase large subunit: A4U99_09255; 3-isopropylmalate/(R)-2-methylmalate dehydratase small subunit: leuD.
(3) (2R,3S)-3-Isopropylmalate => 4-Methyl-2-oxopentanoate. (2R,3S)-3-Isopropylmalate + NAD+ <=> (2S)-2-Isopropyl-3-oxosuccinate + NADH + H+ (R04426, EC 1.1.1.85). Catalysed by 3-isopropylmalate dehydrogenase: A4U99_00790, A4U99_09265. Then: 4-Methyl-2-oxopentanoate + CO2 <=> (2S)-2-Isopropyl-3-oxosuccinate (R01652). Non-enzymatic.

## Pyruvate oxidation, pyruvate => acetyl-CoA (module M00307, complete in this genome)
(1) Pyruvate + Thiamin diphosphate => 2-(alpha-Hydroxyethyl)thiamine diphosphate. Pyruvate + Thiamin diphosphate <=> 2-(alpha-Hydroxyethyl)thiamine diphosphate + CO2 (R00014, EC 2.2.1.6). Catalysed by acetolactate synthase I/II/III large subunit: A4U99_13140; acetolactate synthase I/III small subunit: A4U99_13145.
(2) 2-(alpha-Hydroxyethyl)thiamine diphosphate + Enzyme N6-(lipoyl)lysine => [Dihydrolipoyllysine-residue acetyltransferase] S-acetyldihydrolipoyllysine + Thiamin diphosphate. Reaction R03270. No gene is listed for this step.
(3) [Dihydrolipoyllysine-residue acetyltransferase] S-acetyldihydrolipoyllysine => Acetyl-CoA + Enzyme N6-(dihydrolipoyl)lysine. Acetyl-CoA + Enzyme N6-(dihydrolipoyl)lysine <=> CoA + [Dihydrolipoyllysine-residue acetyltransferase] S-acetyldihydrolipoyllysine (R02569, EC 2.3.1.12). Catalysed by pyruvate dehydrogenase E2 component (dihydrolipoyllysine-residue acetyltransferase): A4U99_06845, A4U99_13655.
- Alternative to steps 1-3: Pyruvate => Acetyl-CoA. Pyruvate + CoA + NAD+ <=> Acetyl-CoA + CO2 + NADH + H+ (R00209, EC 1.2.1.104). Catalysed by dihydrolipoyl dehydrogenase: A4U99_06850, A4U99_13640, A4U99_15015; pyruvate dehydrogenase E2 component (dihydrolipoyllysine-residue acetyltransferase): A4U99_06845, A4U99_13655. Alternatively: 2 Reduced ferredoxin + Acetyl-CoA + CO2 + 2 H+ <=> 2 Oxidized ferredoxin + Pyruvate + CoA (R01196, EC 1.2.7.1, 1.2.7.11). Catalysed by 2-oxoglutarate/2-oxoacid ferredoxin oxidoreductase subunit alpha: A4U99_05890; 2-oxoglutarate/2-oxoacid ferredoxin oxidoreductase subunit beta: A4U99_05885; pyruvate-ferredoxin/flavodoxin oxidoreductase: A4U99_17605. Alternatively: Pyruvate + CoA + Oxidized flavodoxin <=> Acetyl-CoA + CO2 + Reduced flavodoxin (R10866, EC 1.2.8.1). Catalysed by pyruvate-ferredoxin/flavodoxin oxidoreductase: A4U99_17605.
(4) Enzyme N6-(dihydrolipoyl)lysine => Enzyme N6-(lipoyl)lysine. Enzyme N6-(dihydrolipoyl)lysine + NAD+ <=> Enzyme N6-(lipoyl)lysine + NADH + H+ (R07618, EC 1.8.1.4). Catalysed by dihydrolipoyl dehydrogenase: A4U99_06850, A4U99_13640, A4U99_15015.

## Isoleucine biosynthesis, pyruvate => 2-oxobutanoate (module M00535, partly present)
(1) Pyruvate => (R)-2-Methylmalate. Reaction R07399. No gene is listed for this step.
(2) (R)-2-Methylmalate => 2-Methylmaleate. (R)-2-Methylmalate <=> 2-Methylmaleate + H2O (R03896, EC 4.2.1.35). Catalysed by 3-isopropylmalate/(R)-2-methylmalate dehydratase large subunit: A4U99_09255; 3-isopropylmalate/(R)-2-methylmalate dehydratase small subunit: leuD.
(3) 2-Methylmaleate => D-erythro-3-Methylmalate. 2-Methylmaleate + H2O <=> D-erythro-3-Methylmalate (R03898, EC 4.2.1.35). Catalysed by 3-isopropylmalate/(R)-2-methylmalate dehydratase large subunit: A4U99_09255; 3-isopropylmalate/(R)-2-methylmalate dehydratase small subunit: leuD.
(4) D-erythro-3-Methylmalate => 2-Oxobutanoate. 2-Oxobutanoate + CO2 + NADH + H+ <=> D-erythro-3-Methylmalate + NAD+ (R00994, EC 1.1.1.85). Catalysed by 3-isopropylmalate dehydrogenase: A4U99_00790, A4U99_09265.

## Further reactions
- L-Aspartate => 4-Phospho-L-aspartate. ATP + L-Aspartate <=> ADP + 4-Phospho-L-aspartate (R00480, EC 2.7.2.4). Catalysed by aspartate kinase: A4U99_08135.
- 4-Phospho-L-aspartate => L-Aspartate 4-semialdehyde. L-Aspartate 4-semialdehyde + Orthophosphate + NADP+ <=> 4-Phospho-L-aspartate + NADPH + H+ (R02291, EC 1.2.1.11). Catalysed by aspartate-semialdehyde dehydrogenase: A4U99_09585.
- Links 2-Oxoglutarate + L-Phenylalanine and L-Glutamate + Phenylpyruvate. L-Phenylalanine + 2-Oxoglutarate <=> Phenylpyruvate + L-Glutamate (R00694, EC 2.6.1.1). Catalysed by aspartate aminotransferase: A4U99_09285.
- Links 2-Oxoglutarate + L-Tyrosine and L-Glutamate + 3-(4-Hydroxyphenyl)pyruvate. L-Tyrosine + 2-Oxoglutarate <=> 3-(4-Hydroxyphenyl)pyruvate + L-Glutamate (R00734, EC 2.6.1.1). Catalysed by aspartate aminotransferase: A4U99_09285.
- 2-Oxoglutarate => Succinyl-CoA. 2 Reduced ferredoxin + Succinyl-CoA + CO2 + 2 H+ <=> 2 Oxidized ferredoxin + 2-Oxoglutarate + CoA (R01197, EC 1.2.7.11, 1.2.7.3). Catalysed by 2-oxoglutarate/2-oxoacid ferredoxin oxidoreductase subunit alpha: A4U99_05890; 2-oxoglutarate/2-oxoacid ferredoxin oxidoreductase subunit beta: A4U99_05885; 2-oxoglutarate ferredoxin oxidoreductase subunit delta: A4U99_05895; 2-oxoglutarate ferredoxin oxidoreductase subunit gamma: A4U99_05880.
- 2-Oxoglutarate => Succinyl-CoA. 2-Oxoglutarate + CoA + NAD+ <=> Succinyl-CoA + CO2 + NADH + H+ (R08549, EC 1.2.1.105). Catalysed by dihydrolipoyl dehydrogenase: A4U99_06850, A4U99_13640, A4U99_15015.
- 2-Oxoadipate => Glutaryl-CoA. 2-Oxoadipate + CoA + NAD+ <=> Glutaryl-CoA + CO2 + NADH + H+ (R01933, EC 1.2.1.-). Catalysed by dihydrolipoyl dehydrogenase: A4U99_06850, A4U99_13640, A4U99_15015.
- 3-Methyl-2-oxobutanoic acid => 2-Methylpropanoyl-CoA. 3-Methyl-2-oxobutanoic acid + CoA + NAD+ <=> 2-Methylpropanoyl-CoA + CO2 + NADH + H+ (R01210, EC 1.2.1.25). Catalysed by dihydrolipoyl dehydrogenase: A4U99_06850, A4U99_13640, A4U99_15015.
- 2-Oxobutanoate <=> (S)-2-Aminobutanoate. (S)-2-Aminobutanoate + 2-Oxoglutarate <=> 2-Oxobutanoate + L-Glutamate (R10991, EC 2.6.1.42). Catalysed by branched-chain amino acid aminotransferase: A4U99_00860.
- (S)-3-Methyl-2-oxopentanoic acid => (S)-2-Methylbutanoyl-CoA. (S)-3-Methyl-2-oxopentanoic acid + CoA + NAD+ <=> (S)-2-Methylbutanoyl-CoA + CO2 + NADH + H+ (R03171, EC 1.2.1.25). Catalysed by dihydrolipoyl dehydrogenase: A4U99_06850, A4U99_13640, A4U99_15015.
- Oxaloacetate <=> L-Aspartate. L-Aspartate + 2-Oxoglutarate <=> Oxaloacetate + L-Glutamate (R00355, EC 2.6.1.1). Catalysed by aspartate aminotransferase: A4U99_09285.
- alpha-Isopropylmalate => (2R,3S)-3-Isopropylmalate. (2R,3S)-3-Isopropylmalate <=> alpha-Isopropylmalate (R10170, EC 4.2.1.33). Catalysed by 3-isopropylmalate/(R)-2-methylmalate dehydratase large subunit: A4U99_09255; 3-isopropylmalate/(R)-2-methylmalate dehydratase small subunit: leuD.
- (2R,3S)-3-Isopropylmalate => 4-Methyl-2-oxopentanoate. (2R,3S)-3-Isopropylmalate + NAD+ <=> 4-Methyl-2-oxopentanoate + CO2 + NADH + H+ (R10052, EC 1.1.1.85). Catalysed by 3-isopropylmalate dehydrogenase: A4U99_00790, A4U99_09265.
- 4-Methyl-2-oxopentanoate <=> L-Leucine. L-Leucine + 2-Oxoglutarate <=> 4-Methyl-2-oxopentanoate + L-Glutamate (R01090, EC 2.6.1.42). Catalysed by branched-chain amino acid aminotransferase: A4U99_00860.
- 4-Methyl-2-oxopentanoate => 3-Methylbutanoyl-CoA. 4-Methyl-2-oxopentanoate + CoA + NAD+ <=> 3-Methylbutanoyl-CoA + CO2 + NADH + H+ (R01651, EC 1.2.1.25). Catalysed by dihydrolipoyl dehydrogenase: A4U99_06850, A4U99_13640, A4U99_15015.
- 2-(2'-Methylthio)ethylmalic acid <=> 3-(2'-Methylthio)ethylmalic acid (R08620, EC 4.2.1.170). Catalysed by 3-isopropylmalate/(R)-2-methylmalate dehydratase large subunit: A4U99_09255.
- Links 2-Oxo-5-methylthiopentanoic acid and Homomethionine. 2-Oxo-5-methylthiopentanoic acid + L-Amino acid <=> Homomethionine + 2-Oxo acid (R08622, EC 2.6.1.-). Catalysed by branched-chain amino acid aminotransferase: A4U99_00860.
- 2-(3'-Methylthio)propylmalic acid <=> 3-(3'-Methylthio)propylmalic acid (R08624, EC 4.2.1.170). Catalysed by 3-isopropylmalate/(R)-2-methylmalate dehydratase large subunit: A4U99_09255.
- Links 2-Oxo-6-methylthiohexanoic acid and Dihomomethionine. 2-Oxo-6-methylthiohexanoic acid + L-Amino acid <=> Dihomomethionine + 2-Oxo acid (R08626, EC 2.6.1.-). Catalysed by branched-chain amino acid aminotransferase: A4U99_00860.
- 2-(4'-Methylthio)butylmalic acid <=> 3-(4'-Methylthio)butylmalic acid (R08628, EC 4.2.1.170). Catalysed by 3-isopropylmalate/(R)-2-methylmalate dehydratase large subunit: A4U99_09255.
- 2-(5'-Methylthio)pentylmalic acid <=> 3-(5'-Methylthio)pentylmalic acid (R08634, EC 4.2.1.170). Catalysed by 3-isopropylmalate/(R)-2-methylmalate dehydratase large subunit: A4U99_09255.
- 2-(6'-Methylthio)hexylmalic acid <=> 3-(6'-Methylthio)hexylmalic acid (R08641, EC 4.2.1.170). Catalysed by 3-isopropylmalate/(R)-2-methylmalate dehydratase large subunit: A4U99_09255.
- 2-(7'-Methylthio)heptylmalic acid <=> 3-(7'-Methylthio)heptylmalic acid (R08645, EC 4.2.1.170). Catalysed by 3-isopropylmalate/(R)-2-methylmalate dehydratase large subunit: A4U99_09255.

## Modules complete in this genome
- Valine/isoleucine biosynthesis, pyruvate => valine / 2-oxobutanoate => isoleucine (M00019)
- Ornithine biosynthesis, glutamate => ornithine (M00028)
- Citrate cycle, first carbon oxidation, oxaloacetate => 2-oxoglutarate (M00010)
- Leucine biosynthesis, 2-oxoisovalerate => 2-oxoisocaproate (M00432)
- Pyruvate oxidation, pyruvate => acetyl-CoA (M00307)
